Exchange and demand reactions in Treponema pallidum subsp. pertenue
Subsystem of 168.12 (emmamglass/PATHGENN), a genome-scale metabolic model of Treponema pallidum subsp. pertenue. It holds 53 reactions.

Boundary reactions, extracellular, both ways: Nicotinamide; D-Fructose; L-Histidine; L-Threonine; L-Leucine; BIOT; Mn2+; L-Alanine; Co2+; 2-Oxoglutarate; L-Methionine; Thiamin; L-Valine; L-Tryptophan; L-Proline; Ca2+; Trithionate; Adenosine; Folate; Nitrate; Pyridoxol; L-Asparagine; L-Cysteine; PAN; K+; L-Phenylalanine; L-Tyrosine; Cl-; Fe2+; Oxaloacetate; Cytidine; Riboflavin; Deoxycytidine; Phosphate; N2; L-Glutamate; Na+; Citrulline; Mg; H+; H2O; D-glucose-6-phosphate; Nitrite; Menaquinol 8; L-Arginine; L-Aspartate; L-Glutamine; Glycine; L-Isoleucine; L-Lysine; L-Serine; D-Glucose.

Boundary reactions, cytosol, leaves the system: Biomass.